Organism: Pyramidobacter piscolens W5455
Category: Metabolite Pathway / Metabolic
Propagated by homology from SMP0002093

## Description
NAD kinase is required for converting NAD to NADP in various organisms such as groups of archaea, eubacteria and eukaryotes. For example, NAD kinase has shown its important role for the growth in Salmonella enterica and the importance in E.coli. NADP can be converted back to NAD via facilitation of alkaline phosphatase with water (hydroxylation).

Pathway: NAD Phosphorylation and Dephosphorylation (SMP0357443)